blankName (saracardoso/Metabolic_Models): Fatty acid oxidation (part 1 of 3)
Organism: Homo sapiens
455 reactions and 65 genes.

reaction | equation | compartment | EC | gene rule | PMID
MAR00064: Transport into the Mitochondria (Carnitine) | ocosatetraenoylcarnitine [cytosol] <=> ocosatetraenoylcarnitine [mitochondria] | several | - | SLC25A20 | -
MAR00067: Aldehyde Dehydrogenase (Pristanal, NAD) | H2O + NAD+ + 2(S)-pristanal => 2 H+ + NADH + pristanic acid | cytosol | - | ALDH3A2 | 11591435, 8528251
MAR00739: Fatty-Acid- Coenzyme A Ligase | ATP + CoA + pristanic acid => AMP + PPi + Pristanoyl Coenzyme A | cytosol | 6.2.1.3 | SLC27A2 | 11591435
MAR00076: Transport into the Mitochondria (Carnitine) | eicosanoylcarnitine [cytosol] <=> eicosanoylcarnitine [mitochondria] | several | - | SLC25A20 | -
MAR00102: C160 Transport into the Mitochondria | L-palmitoylcarnitine [cytosol] <=> L-palmitoylcarnitine [mitochondria] | several | - | SLC25A20 | 14598172
MAR00106: C161 Transport into the Mitochondria | palmitoleoyl-carnitine [cytosol] <=> palmitoleoyl-carnitine [mitochondria] | several | 2.3.1.21 | SLC25A20 | -
MAR00107: C180 Transport into the Mitochondria | stearoylcarnitine [cytosol] <=> stearoylcarnitine [mitochondria] | several | - | SLC25A20 | 14598172
MAR00111: Arachidonic Acid Transport into the Mitochondria | arachidonyl-carnitine [cytosol] <=> arachidonyl-carnitine [mitochondria] | several | - | SLC25A20 | 14598172
MAR00112: C226 Transport into the Mitochondria | docosahexaenoylcarnitine [cytosol] => docosahexaenoylcarnitine [mitochondria] | several | - | - | 14598172 Closed in the default model.
MAR00128: Transport into the Mitochondria (Carnitine) | (7Z,10Z,13Z,16Z,19Z)-docosapentaenoylcarnitine [cytosol] <=> (7Z,10Z,13Z,16Z,19Z)-docosapentaenoylcarnitine [mitochondria] | several | - | SLC25A20 | -
MAR00143: Transport into the Mitochondria (Carnitine) | (4Z,7Z,10Z,13Z,16Z)-docosapentaenoylcarnitine [cytosol] <=> (4Z,7Z,10Z,13Z,16Z)-docosapentaenoylcarnitine [mitochondria] | several | 3.5.4.12 | SLC25A20 | -
MAR00252: Transport into the Mitochondria (Carnitine) | eicosatrienoylcarnitine [cytosol] <=> eicosatrienoylcarnitine [mitochondria] | several | - | SLC25A20 | -
MAR00286: Transport of 2, 6 Dimethylheptanoyl Carnitine, Mitochondrial | 2,6-dimethylheptanoyl-carnitine [cytosol] <=> 2,6-dimethylheptanoyl-carnitine [mitochondria] | several | 2.5.1.1 | - | -
MAR00315: 4, 8 Dimethylnonanoyl Carnitine Transport, Mitochondrial | 4,8-dimethylnonanoylcarnitine [cytosol] => 4,8-dimethylnonanoylcarnitine [mitochondria] | several | 2.3.1.21 | - | 9299016, 9819701 Closed in the default model.
MAR00451: Transport of 8Z,11Z,14Z,17Z-Eicosatetraenoylcarnitine, Mitochondrial | (8Z,11Z,14Z,17Z)-eicosatetraenoylcarnitine [cytosol] <=> (8Z,11Z,14Z,17Z)-eicosatetraenoylcarnitine [mitochondria] | several | - | SLC25A20 | -
MAR00737: Fatty-Acid- Coenzyme A Ligase | ATP + CoA + elaidate <=> (2E)-octadecenoyl-CoA + AMP + PPi | cytosol | 6.2.1.3 | ACSL1 | 15292367
MAR00452: Carnitine O-Palmitoyltransferase | (2E)-octadecenoyl-CoA + L-carnitine => (9E)-octadecenoylcarnitine + CoA | cytosol | 2.3.1.21 | CPT1A or CPT1C or CPT1B | - Closed in the default model.
MAR00465: Transport of (9E)-Octadecenoylcarnitine, Mitochondrial | (9E)-octadecenoylcarnitine [cytosol] <=> (9E)-octadecenoylcarnitine [mitochondria] | several | 2.3.1.21 | SLC25A20 | -
MAR00455: Carnitine Transferase | (9E)-octadecenoylcarnitine + CoA <=> (2E)-octadecenoyl-CoA + L-carnitine | mitochondria | 2.6.1.1 | CPT2 | -
MAR00778: Beta Oxidation Fatty Acid | (2E)-octadecenoyl-CoA + 5 CoA + 4 FAD + 5 H2O + 5 NAD+ => 5 acetyl-CoA + 4 FADH2 + 5 H+ + 5 NADH + octanoyl-CoA | mitochondria | 4.2.1.74 | ACADM or ACADS | -
MAR03381: Acetyl Coenzyme A C-Acyltransferase | CoA + 3-Oxo-Cis-8-Tetradecenoyl Coenzyme A <=> acetyl-CoA + Cis-6-Dodecenoyl Coenzyme A | mitochondria | 2.3.1.16 | HADHA or HADHB or ACAA2 | 10407780, 7775433
MAR03997: Acyl Coenzyme A Oxidase | O2 + Cis-6-Dodecenoyl Coenzyme A => H2O2 + trans,cis-lauro-2,6-dienoyl-CoA | mitochondria | 1.3.3.6 | ACOX1 | 11356164, 7775433
MAR01009: Beta Oxidation of Med/Long Chain Fatty Acid | 3 CoA + 3 FAD + 3 H2O + 3 NAD+ + octanoyl-CoA => 4 acetyl-CoA + 3 FADH2 + 3 H+ + 3 NADH | mitochondria | 1.3.99.3 | ACADM or ACADS | 2565344, 3035565
MAR02148: Trans-Oct-2-Enoyl Coenzyme A Reductase | NADP+ + octanoyl-CoA <=> (2E)-octenoyl-CoA + H+ + NADPH | mitochondria | 1.3.1.38 | PECR or MECR | 12654921
MAR02369: Acyl-CoA Oxidase | octanoyl-CoA + ubiquinone => (2E)-octenoyl-CoA + ubiquinol | mitochondria | 1.3.3.6 | ACOX3 or ACOX1 | 17603022, 1774065, 3597357, 6240978, 7876265
MAR06329: Fatty Acid Beta Oxidation (C8->C6), Mitochondrial | CoA + FAD + H2O + NAD+ + octanoyl-CoA => acetyl-CoA + FADH2 + H+ + hexanoyl-CoA + NADH | mitochondria | - | ACADM and ECHS1 and HADH and ACAA2 | 20195903, 20490924, 17143551 Closed in the default model.
MAR02207: Trans-Hex-2-Enoyl Coenzyme A Reductase | (2E)-hexenoyl-CoA + H+ + NADPH <=> hexanoyl-CoA + NADP+ | mitochondria | 1.3.1.38 | PECR or MECR | 12654921
MAR02372: Acyl-CoA Oxidase | hexanoyl-CoA + ubiquinone => (2E)-hexenoyl-CoA + ubiquinol | mitochondria | 1.3.3.6 | ACOX3 or ACOX1 | 17603022, 1774065, 3597357, 6240978, 7876265
MAR06279: Fatty Acid Beta Oxidation (C6:1->C4:0), Mitochondrial | (2E)-hexenoyl-CoA + CoA + H2O + NAD+ => acetyl-CoA + butyryl-CoA + H+ + NADH | mitochondria | - | ECHS1 and HADH and ACAA2 | 20195903, 20490924, 17143551 Closed in the default model.
MAR05449: Fatty Acid Beta Oxidation (C4->C2), Mitochondrial | butyryl-CoA + CoA + FAD + H2O + NAD+ => 2 acetyl-CoA + FADH2 + H+ + NADH | mitochondria | - | ACADS and ECHS1 and HADH and ACAA2 | 20195903, 20490924, 17143551 Closed in the default model.
MAR06283: Fatty Acid Beta Oxidation (C6->C4), Mitochondrial | CoA + FAD + H2O + hexanoyl-CoA + NAD+ => acetyl-CoA + butyryl-CoA + FADH2 + H+ + NADH | mitochondria | - | ACADM and ECHS1 and HADH and ACAA2 | 20195903, 20490924, 17143551 Closed in the default model.
MAR10374: Acyl-Coenzyme A Hydrolase, Mitochondrial | H2O + hexanoyl-CoA => CoA + H+ + Hexanoate (N-C6:0) | mitochondria | - | - | - Closed in the default model.
MAR00104: C161 Transport into the Mitochondria | CoA + hexadecenoylcarnitine(9) <=> (2E)-hexadecenoyl-CoA + L-carnitine | mitochondria | 2.3.1.21 | CPT2 | -
MAR00764: Beta Oxidation Fatty Acid | (2E)-hexadecenoyl-CoA + 4 CoA + 3 FAD + 4 H2O + 4 NAD+ => 4 acetyl-CoA + 3 FADH2 + 4 H+ + 4 NADH + octanoyl-CoA | mitochondria | 4.2.1.74 | ACADM or ACADS | -
MAR02028: Trans-Hexadec-2-Enoyl Coenzyme A Reductase | NADP+ + palmitoyl-CoA <=> (2E)-hexadecenoyl-CoA + H+ + NADPH | mitochondria | 1.3.1.38 | PECR or MECR | 12654921
MAR00109: Transport of Octadecenoyl Coenzyme A into Mitochondrial Matrix | CoA + octadecenoylcarnitine(5) <=> L-carnitine + oleoyl-CoA | mitochondria | 2.3.1.21 | CPT2 | 1528846, 1988962
MAR01489: Carnitine Transferase | CoA + Alpha-Linolenyl Carnitine <=> L-carnitine + linolenoyl-CoA | mitochondria | - | CPT2 | -
MAR01736: Carnitine Transferase | CoA + (9Z,12Z,15Z,18Z,21Z)-tetracosapentaenoylcarnitine <=> L-carnitine + (9Z,12Z,15Z,18Z,21Z)-tetracosapentaenoyl-CoA | mitochondria | - | CPT2 | -
MAR01757: Carnitine Transferase | CoA + (6Z,9Z,12Z,15Z,18Z)-tetracosapentaenoylcarnitine <=> L-carnitine + (6Z,9Z,12Z,15Z,18Z)-tetracosapentaenoyl-CoA | mitochondria | - | CPT2 | -
MAR01773: Carnitine Transferase | CoA + (9Z,12Z,15Z,18Z)-tetracosatetraenoylcarnitine <=> L-carnitine + (9Z,12Z,15Z,18Z)-tetracosatetraenoyl-CoA | mitochondria | 3.6.1.15 | CPT2 | -
MAR02340: Active Transport | L-carnitine [mitochondria] + propanoyl-CoA [cytosol] => L-carnitine [cytosol] + propanoyl-CoA [mitochondria] | several | - | - | 12133002, 4475632, 5810070 Closed in the default model.
MAR00103: Carnitine O-Palmitoyltransferase | L-carnitine + (2E)-hexadecenoyl-CoA <=> CoA + hexadecenoylcarnitine(9) | cytosol | 2.3.1.21 | CPT1A or CPT1C or CPT1B | -
MAR00105: C161 Transport into the Mitochondria | hexadecenoylcarnitine(9) [cytosol] <=> hexadecenoylcarnitine(9) [mitochondria] | several | 2.3.1.21 | SLC25A20 | -
MAR00108: Transport of Octadecenoyl Coenzyme A into Mitochondrial Matrix | L-carnitine + oleoyl-CoA => CoA + octadecenoylcarnitine(5) | cytosol | 2.3.1.21 | CPT1A or CPT1C or CPT1B | 1988962 Closed in the default model.
MAR00110: C181 Transport into the Mitochondria | octadecenoylcarnitine(5) [cytosol] <=> octadecenoylcarnitine(5) [mitochondria] | several | 2.3.1.21 | SLC25A20 | 14598172
MAR11310: Carnitine Octadecenoyl Transferase | CoA + octadecenoylcarnitine(5) => L-carnitine + oleoyl-CoA | cytosol | - | - | 21749716 Closed in the default model.
MAR01488: Carnitine O-Palmitoyltransferase | L-carnitine + linolenoyl-CoA <=> CoA + Alpha-Linolenyl Carnitine | cytosol | 2.3.1.21 | CPT1A or CPT1C or CPT1B | -
MAR01491: Transport into the Mitochondria (Carnitine) | Alpha-Linolenyl Carnitine [cytosol] <=> Alpha-Linolenyl Carnitine [mitochondria] | several | - | SLC25A20 | -
MAR04457: Production of Decanoylcarnitine | decanoyl-CoA + L-carnitine <=> CoA + Decanoyl Carnitine | cytosol | - | CPT1A or CPT1C or CPT1B | 18767270, 18075239
MAR04478: Transport of Decanoyl Carnitine into Extra Cellular Space | Decanoyl Carnitine [cytosol] => Decanoyl Carnitine [extracellular] | several | - | - | 19720082 Closed in the default model.
MAR04491: Production of Sebacoylcarnitine | L-carnitine + Sebacoyl Coenzyme A => CoA + Sebacoyl Carnitine | cytosol | - | CPT1A or CPT1C or CPT1B | 20173117 Closed in the default model.
MAR04479: Transport of Sebacoyl Carnitine into Cytosol | Sebacoyl Carnitine [peroxisome] <=> Sebacoyl Carnitine [cytosol] | several | - | SLC25A20 | 18264800
MAR04502: Transport of Sebacoyl Carnitine into Extra Cellular Space | Sebacoyl Carnitine [cytosol] => Sebacoyl Carnitine [extracellular] | several | - | - | 6959231, 3119938 Closed in the default model.
MAR04504: Production of 3-Ohdecanoylcarnitinec | L-carnitine + (S)-hydroxydecanoyl-CoA <=> CoA + 3-Hydroxydecanoylcarnitine | cytosol | - | CPT1A or CPT1C or CPT1B | 10657396, 15794660
MAR04800: Transport of 3-Hydroxydecanoyl Carnitine into Extra Cellular Space | 3-Hydroxydecanoylcarnitine [cytosol] => 3-Hydroxydecanoylcarnitine [extracellular] | several | - | - | 19720082 Closed in the default model.
MAR04506: Production of Dodecanoylcarnitine | lauroyl-CoA + L-carnitine => CoA + Lauroyl Carnitine | cytosol | - | CPT1A or CPT1C or CPT1B | 12828998, 9498103, 3955080 Closed in the default model.
MAR04795: Transport of Lauroyl Carnitine into Extra Cellular Space | Lauroyl Carnitine [cytosol] => Lauroyl Carnitine [extracellular] | several | - | - | 21463612, 12828998, 9498103, 20026021 Closed in the default model.
MAR04522: Production of 3-Ohdodecanoylcarnitinec | L-carnitine + (S)-3-hydroxydodecanoyl-CoA <=> CoA + 3-Hydroxydodecanoylcarnitine | cytosol | - | CPT1A or CPT1C or CPT1B | 10657396, 15794660
MAR04794: Transport of 3-Hydroxydodecanoyl Carnitine into Extra Cellular Space | 3-Hydroxydodecanoylcarnitine [cytosol] => 3-Hydroxydodecanoylcarnitine [extracellular] | several | - | - | 15535801 Closed in the default model.
MAR04562: Production of Myristoylcarnitine | L-carnitine + myristoyl-CoA <=> CoA + tetradecanoylcarnitine | cytosol | - | CPT1A or CPT1C or CPT1B | 19137688, 15653102, 12403251
MAR04571: Production of 3-Hydroxytetradecenoyl Carnitine | L-carnitine + 3-Hydroxy Tetradecenoyl-7 Coenzyme A <=> CoA + 3-Hydroxy Tetradecenoyl-7-Carnitine | cytosol | - | CPT1A or CPT1C or CPT1B | 21281499
MAR04576: Excretion of 3-Hydroxy Tetradecenoyl-7-Carnitine | 3-Hydroxy Tetradecenoyl-7-Carnitine [cytosol] => 3-Hydroxy Tetradecenoyl-7-Carnitine [extracellular] | several | - | - | 21281499 Closed in the default model.
MAR04581: Production of Tetradecadienoylcarnitine | L-carnitine + Tetradecadienoyl Coenzyme A => CoA + Tetradecadienoyl Carnitine | cytosol | - | CPT1A or CPT1C or CPT1B | 11433098 Closed in the default model.
MAR06856: Transport of Tetradecadienoyl Carnitine into Extra Cellular Space | Tetradecadienoyl Carnitine [cytosol] => Tetradecadienoyl Carnitine [extracellular] | several | - | - | 19720082 Closed in the default model.
MAR04598: Production of 3-Hydroxytetradeca Dienoyl Carnitine | L-carnitine + 3-Hydroxy Trans5,8Tetradecadienoyl Coenzyme A <=> CoA + 3-Hydroxy Trans5,8Tetradecadienoyl Carnitine | cytosol | - | CPT1A or CPT1C or CPT1B | 21281499
MAR04609: Excretion of 3-Hydroxy Trans5,8Tetradecadienoyl Carnitine | 3-Hydroxy Trans5,8Tetradecadienoyl Carnitine [cytosol] => 3-Hydroxy Trans5,8Tetradecadienoyl Carnitine [extracellular] | several | - | - | 21281499 Closed in the default model.
MAR04610: Production of 3-Hydroxytetradecanoylcarnitine | L-carnitine + (S)-3-hydroxytetradecanoyl-CoA <=> CoA + 3-Hydroxy-Tetradecanoyl Carnitine | cytosol | - | CPT1A or CPT1C or CPT1B | 15896654
MAR06590: Transport of 3-Hydroxy-Tetradecanoyl Carnitine into Extra Cellular Space | 3-Hydroxy-Tetradecanoyl Carnitine [cytosol] => 3-Hydroxy-Tetradecanoyl Carnitine [extracellular] | several | - | - | 20583174 Closed in the default model.
MAR04613: Production of 3-Hydroxyhexadecenoylcarnitine | L-carnitine + 3-Hydroxyhexadecenoyl Coenzyme A <=> CoA + 3-Hydroxyhexadecenoylcarnitine | cytosol | - | CPT1A or CPT1C or CPT1B | 15794660
MAR06494: Transport of 3-Hydroxyhexadecenoyl Carnitine into Extra Cellular Space | 3-Hydroxyhexadecenoylcarnitine [cytosol] => 3-Hydroxyhexadecenoylcarnitine [extracellular] | several | - | - | 19720082 Closed in the default model.
MAR04620: Production of 3-Hydroxy Hexadecadienoyl Carnitine | L-carnitine + 3-Hydroxy Trans7,10-Hexadecadienoyl Coenzyme A <=> CoA + 3-Hydroxy Trans7,10-Hexadecadienoyl Carnitine | cytosol | - | CPT1A or CPT1C or CPT1B | 21281499
MAR04622: Excretion of 3-Hydroxy Trans7,10-Hexadecadienoyl Carnitine | 3-Hydroxy Trans7,10-Hexadecadienoyl Carnitine [cytosol] => 3-Hydroxy Trans7,10-Hexadecadienoyl Carnitine [extracellular] | several | - | - | 21281499 Closed in the default model.
MAR04624: Production of Hexadecanedioylcarnitine | L-carnitine + Hexadecanedioyl Coenzyme A <=> CoA + Hexadecanedioic Acid Mono-L-Carnitine Ester | cytosol | - | CPT1A or CPT1C or CPT1B | 20173117
MAR04626: Transport of Hexadecanedioic Acid Mono-L-Carnitine Ester into Extra Cellular Space | Hexadecanedioic Acid Mono-L-Carnitine Ester [cytosol] => Hexadecanedioic Acid Mono-L-Carnitine Ester [extracellular] | several | - | - | 2064600 Closed in the default model.
MAR04634: Production of 3-Hydroxyhexadecanoylcarnitinec | L-carnitine + 3-Hydroxyhexadecanoyl Coenzyme A <=> CoA + 3-Hydroxyhexadecanoylcarnitine | cytosol | - | CPT1A or CPT1C or CPT1B | 15794660
MAR06497: Transport of 3-Hydroxyhexadecanoyl Carnitine into Extra Cellular Space | 3-Hydroxyhexadecanoylcarnitine [cytosol] => 3-Hydroxyhexadecanoylcarnitine [extracellular] | several | - | - | 19720082 Closed in the default model.
MAR04638: Production of 3-Hydroxyoctadecadienoylcarnitine | L-carnitine + 3-Hydroxyoctadecadienoyl Coenzyme A <=> CoA + 3-Hydroxyoctadecadienoylcarnitine | cytosol | - | CPT1A or CPT1C or CPT1B | 15794660
MAR06541: Transport of 3-Hydroxyoctadecadienoyl Carnitine into Extra Cellular Space | 3-Hydroxyoctadecadienoylcarnitine [cytosol] => 3-Hydroxyoctadecadienoylcarnitine [extracellular] | several | - | - | - Closed in the default model.
MAR04639: Production of 3-Hydroxyoctadecanoylcarnitine | L-carnitine + (S)-3-Hydroxyoctadecanoyl Coenzyme A <=> CoA + 3-Hydroxyoctadecanoyl Carnitine | cytosol | - | CPT1A or CPT1C or CPT1B | 7977144
MAR06582: Transport of 3-Hydroxyoctadecanoyl Carnitine into Extra Cellular Space | 3-Hydroxyoctadecanoyl Carnitine [cytosol] => 3-Hydroxyoctadecanoyl Carnitine [extracellular] | several | - | - | 19720082 Closed in the default model.
MAR04671: Production of 3-Hydroxybytyryl Carnitinec | L-carnitine + (R)-3-hydroxybutanoyl-CoA <=> CoA + 3-Hydroxy Butyryl Carnitine | cytosol | - | CPT1A or CPT1C or CPT1B | 17442642
MAR04455: Transport of 3-Hydroxy Butyryl Carnitine into Extra Cellular Space | 3-Hydroxy Butyryl Carnitine [cytosol] => 3-Hydroxy Butyryl Carnitine [extracellular] | several | - | - | 20157782, 17347912, 11489939
MAR04707: Production of Isovalerylcarnitine | L-carnitine + isovaleryl-CoA <=> CoA + Isovaleryl Carnitine | cytosol | - | CPT1A or CPT1C or CPT1B | 20807522, 20591710
MAR06594: Transport of Isovaleryl Carnitine into the Extra Cellular Space | Isovaleryl Carnitine [cytosol] => Isovaleryl Carnitine [extracellular] | several | - | - | 19720082 Closed in the default model.
MAR04711: Production of Tiglylcarnitine | L-carnitine + tiglyl-CoA <=> CoA + Tiglyl Carnitine | cytosol | - | CPT1A or CPT1C or CPT1B | 8930414, 14518824
MAR06858: Transport of Tiglyl Carnitine into the Extra Cellular Fluid | Tiglyl Carnitine [cytosol] => Tiglyl Carnitine [extracellular] | several | - | - | 20157782 Closed in the default model.
MAR04719: Production of Hexanoylcarnitine | hexanoyl-CoA + L-carnitine => CoA + Hexanoyl Carnitine | cytosol | - | CPT1A or CPT1C or CPT1B | 8214594, 8496747, 8491807 Closed in the default model.
MAR04724: Transport of Hexanoyl Carnitine into the Extra Cellular Fluid | Hexanoyl Carnitine [cytosol] => Hexanoyl Carnitine [extracellular] | several | - | - | 19720082 Closed in the default model.
MAR04745: Production of Adipoylcarnitine | L-carnitine + Adipoyl Coenzyme A => CoA + Adipoyl Carnitine | cytosol | - | CPT1A or CPT1C or CPT1B | - Closed in the default model.
MAR04728: Transport of Adipoyl Carnitine into Cytosol | Adipoyl Carnitine [peroxisome] <=> Adipoyl Carnitine [cytosol] | several | - | SLC25A20 | 18264800
MAR04747: Transport of Adipoyl Carnitine into the Extra Cellular Fluid | Adipoyl Carnitine [cytosol] => Adipoyl Carnitine [extracellular] | several | - | - | 19720082 Closed in the default model.
MAR04759: Production of Suberylcarnitine | L-carnitine + Suberyl Coenzyme A => CoA + Suberyl Carnitine | cytosol | - | CPT1A or CPT1C or CPT1B | - Closed in the default model.
MAR04761: Transport of Suberyl Carnitine into the Extra Cellular Space | Suberyl Carnitine [cytosol] => Suberyl Carnitine [extracellular] | several | - | - | 6959231 Closed in the default model.
MAR06825: Transport of Suberyl Carnitine into Cytosol | Suberyl Carnitine [peroxisome] <=> Suberyl Carnitine [cytosol] | several | - | SLC25A20 | 18264800
MAR05104: Formation of Dodecanedioyl Carnitine | L-carnitine + Dodecanedioyl Coenzyme A => CoA + Dodecanedioyl Carnitine | cytosol | - | CPT1A or CPT1C or CPT1B | 16146704 Closed in the default model.
MAR04517: Excretion of Dodecanedioyl Carnitine | Dodecanedioyl Carnitine [cytosol] => Dodecanedioyl Carnitine [extracellular] | several | - | - | 16146704 Closed in the default model.
MAR05103: Transport of Dodecanedioyl Carnitine into Cytosol | Dodecanedioyl Carnitine [peroxisome] <=> Dodecanedioyl Carnitine [cytosol] | several | - | SLC25A20 | 18264800
MAR05434: Malonylcoa->Malonylcarnitine | L-carnitine + malonyl-CoA => CoA + Malonyl Carnitine | cytosol | - | CPT1A or CPT1C or CPT1B | 12651823, 18192268 Closed in the default model.
MAR04653: Transport of Malonyl Carnitine into Extra Cellular Space | Malonyl Carnitine [cytosol] => Malonyl Carnitine [extracellular] | several | - | - | 19720082 Closed in the default model.
MAR05456: Succ->C4Dcc | L-carnitine + succinyl-CoA <=> CoA + Succinyl Carnitine | cytosol | - | CPT1A or CPT1C or CPT1B | 15060085
MAR04661: Transport of Succinyl Carnitine into Cytosol | Succinyl Carnitine [peroxisome] <=> Succinyl Carnitine [cytosol] | several | - | SLC25A20 | 18264800
MAR04669: Transport of Succinyl Carnitine into the Extra Cellular Space | Succinyl Carnitine [cytosol] => Succinyl Carnitine [extracellular] | several | - | - | 9266369 Closed in the default model.
MAR05991: Production of Glutaryl Carnitine | H+ + L-carnitine + glutaryl-CoA <=> CoA + Glutaryl Carnitine | cytosol | - | CPT1A or CPT1C or CPT1B | 16602100
MAR04713: Transport of Glutaryl Carnitine into the Extra Cellular Fluid | Glutaryl Carnitine [cytosol] => Glutaryl Carnitine [extracellular] | several | - | - | 19720082 Closed in the default model.
MAR06278: (3-Hydroxyisovalerylcoa->3-Hydroxyisovalerylcarnitine) | L-carnitine + 3-Hydroxyisovaleryl Coenzyme A <=> CoA + 3-Hydroxy-Isovaleryl Carnitine | cytosol | - | CPT1A or CPT1C or CPT1B | 8582058
MAR06504: Transport of 3-Hydroxy-Isovaleryl Carnitine into Extra Cellular Space | 3-Hydroxy-Isovaleryl Carnitine [cytosol] => 3-Hydroxy-Isovaleryl Carnitine [extracellular] | several | - | - | 19720082 Closed in the default model.
MAR06598: Transport of 11-Octadecenoyl Carnitine into the Mitochondrial Matrix | L-carnitine + 11-Octadecenoyl Coenzyme A <=> CoA + 11-Octadecenoyl Carnitine | cytosol | - | CPT1A or CPT1C or CPT1B | -
MAR06599: Transport of 11-Octadecenoyl Carnitine into the Mitochondrial Matrix | 11-Octadecenoyl Carnitine [cytosol] <=> 11-Octadecenoyl Carnitine [mitochondria] | several | - | SLC25A20 | -
MAR06600: Transport of 11-Octadecenoyl Carnitine into the Mitochondrial Matrix | CoA + 11-Octadecenoyl Carnitine <=> L-carnitine + 11-Octadecenoyl Coenzyme A | mitochondria | - | CPT2 | -
MAR00780: Beta Oxidation Fatty Acid | 5 CoA + 4 FAD + 5 H2O + 5 NAD+ + 11-Octadecenoyl Coenzyme A => 5 acetyl-CoA + 4 FADH2 + 5 H+ + 5 NADH + octanoyl-CoA | mitochondria | 4.2.1.74 | ACADM or ACADS | -
MAR05345: Fatty Acid Beta Oxidation (C18:1->C16:1), Mitochondrial | CoA + FAD + H2O + NAD+ + 11-Octadecenoyl Coenzyme A => acetyl-CoA + FADH2 + H+ + NADH + palmitoleoyl-CoA | mitochondria | - | ACADVL and HADHA and HADHB | 20195903, 20490924, 17143551
MAR00772: Beta Oxidation Fatty Acid | 4 CoA + 3 FAD + 4 H2O + 4 NAD+ + palmitoleoyl-CoA => 4 acetyl-CoA + 3 FADH2 + 4 H+ + 4 NADH + octanoyl-CoA | mitochondria | 4.2.1.74 | ACADM or ACADS | -
MAR05188: Fatty Acid Beta Oxidation (C16:1->C14:1), Mitochondrial | CoA + FAD + H2O + NAD+ + palmitoleoyl-CoA => acetyl-CoA + FADH2 + H+ + NADH + 7-Tetradecenoyl Coenzyme A | mitochondria | - | ACADVL and HADHA and HADHB | 20195903, 20490924, 17143551
MAR05111: Fatty Acid Beta Oxidation (C14:1->C12:1), Mitochondrial | CoA + FAD + H2O + NAD+ + 7-Tetradecenoyl Coenzyme A => acetyl-CoA + FADH2 + H+ + NADH + 5-Dodecenoyl Coenzyme A | mitochondria | - | ACADVL and HADHA and HADHB | 20195903, 20490924, 17143551
MAR05044: Fatty Acid Beta Oxidation (C12:1->C10:1), Mitochondrial | CoA + FAD + H2O + NAD+ + 5-Dodecenoyl Coenzyme A => acetyl-CoA + FADH2 + H+ + NADH + trans-3-decenoyl-CoA | mitochondria | - | ACADM and ECHS1 and HADH and ACAA2 | 20195903, 20490924, 17143551
MAR05120: Fatty Acid Beta Oxidation (C14:1->C14:1Oh), Mitochondrial | FAD + H2O + 7-Tetradecenoyl Coenzyme A => FADH2 + 3-Hydroxy Tetradecenoyl-7 Coenzyme A | mitochondria | - | ACADVL and HADHA | 21281499
MAR04566: Transport of 3-Hydroxytetradecenoyl Coenzyme A from Mitochondria into Cytosol | 3-Hydroxy Tetradecenoyl-7 Coenzyme A [mitochondria] <=> 3-Hydroxy Tetradecenoyl-7 Coenzyme A [cytosol] | several | - | DBI | 20511713, 11859412, 16908521, 8001684
MAR05190: Production of 3-Hydroxyhexadecenoylcoa | FAD + H2O + palmitoleoyl-CoA => FADH2 + 3-Hydroxyhexadecenoyl Coenzyme A | mitochondria | - | ACADVL and HADHA | 9510849, 10657369
MAR06493: Transport of 3-Hydroxyhexadecenoylcoa from Mitochondria into the Cytosol | 3-Hydroxyhexadecenoyl Coenzyme A [mitochondria] <=> 3-Hydroxyhexadecenoyl Coenzyme A [cytosol] | several | - | DBI | 20511713, 11859412, 16908521, 8001684
MAR00789: Beta Oxidation of Fatty Acid | 5 CoA + 2 FAD + 5 H2O + linolenoyl-CoA + 5 NAD+ => 5 acetyl-CoA + 2 FADH2 + 5 H+ + 5 NADH + octanoyl-CoA | mitochondria | 4.2.1.74 | ACADM or ACADS | -
MAR05359: Fatty Acid Beta Oxidation (C18:3->C16:3), Mitochondrial | CoA + FAD + H2O + linolenoyl-CoA + NAD+ => acetyl-CoA + FADH2 + H+ + NADH + 7,10,13-Hexadecatrienoyl Coenzyme A | mitochondria | - | ACADVL and HADHA and HADHB | 20195903, 20490924, 17143551
MAR05194: Fatty Acid Beta Oxidation (C16:3->C14:3), Mitochondrial | CoA + FAD + H2O + NAD+ + 7,10,13-Hexadecatrienoyl Coenzyme A => acetyl-CoA + FADH2 + H+ + NADH + 5,8,11-Tetradecatrienoyl Coenzyme A | mitochondria | - | ACADVL and HADHA and HADHB | 20195903, 20490924, 17143551
MAR05177: Fatty Acid Beta Oxidation (C14:3->C12:3), Mitochondrial | CoA + FAD + H2O + NAD+ + 5,8,11-Tetradecatrienoyl Coenzyme A => acetyl-CoA + FADH2 + H+ + NADH + 3,6,9-Dodecatrienoyl Coenzyme A | mitochondria | - | ACADVL and HADHA and HADHB | 20195903, 20490924, 17143551
MAR05090: Isomerization (C12:3), Mitochondrial | 3,6,9-Dodecatrienoyl Coenzyme A => 2,6,9-Dodecatrienoyl Coenzyme A | mitochondria | - | ECI1 | 15351645
MAR05083: Fatty Acid Beta Oxidation (C12:3->C10:2), Mitochondrial | CoA + H2O + NAD+ + 2,6,9-Dodecatrienoyl Coenzyme A => acetyl-CoA + H+ + NADH + 4,7-Decadienoyl Coenzyme A | mitochondria | - | ECHS1 and HADH and ACAA2 | 20195903, 20490924, 17143551
MAR04978: Fatty Acid Beta Oxidation (C10:2->C10:3), Mitochondrial | FAD + 4,7-Decadienoyl Coenzyme A => FADH2 + 2,4,7-Decatrienoyl Coenzyme A | mitochondria | - | ACADM | 15337167
MAR05001: Fatty Acid Beta Oxidation (C10:3->C10:2), Mitochondrial | H+ + NADPH + 2,4,7-Decatrienoyl Coenzyme A => NADP+ + 3,7-Decadienoyl Coenzyme A | mitochondria | - | DECR1 | 7818482
MAR04988: Isomerization (C10:2), Mitochondrial | 3,7-Decadienoyl Coenzyme A => 2,7-Decadienoyl Coenzyme A | mitochondria | - | ECI1 | 15351645
MAR04984: Fatty Acid Beta Oxidation (C10:2->C8:1), Mitochondrial | CoA + H2O + NAD+ + 2,7-Decadienoyl Coenzyme A => acetyl-CoA + H+ + NADH + 5-Octenoyl Coenzyme A | mitochondria | - | ECHS1 and HADH and ACAA2 | 20195903, 20490924, 17143551
MAR06320: Fatty Acid Beta Oxidation (C8:1->C6:1), Mitochondrial | CoA + FAD + H2O + NAD+ + 5-Octenoyl Coenzyme A => acetyl-CoA + FADH2 + H+ + NADH + 3-Hexenoyl Coenzyme A | mitochondria | - | ACADM and ECHS1 and HADH and ACAA2 | 20195903, 20490924, 17143551
MAR06281: Isomerization (C6:1), Mitochondrial | 3-Hexenoyl Coenzyme A => (2E)-hexenoyl-CoA | mitochondria | - | ECI1 | 15351645
MAR11740: Hydrolysis of 7, 10, 13-Hexadecatrienoylcoa to 7, 10, 13-Hexadecatrienoic Acid | H2O + 7,10,13-Hexadecatrienoyl Coenzyme A => CoA + H+ + (Z,Z,Z)-7,10,13-Hexadecatrienoic Acid | mitochondria | 3.1.2.2 | ACOT7 or ACOT8 or ACOT13 or ACOT2 | 11755680
MAR00784: Beta Oxidation Fatty Acid | 5 CoA + 4 FAD + 5 H2O + 5 NAD+ + oleoyl-CoA => 5 acetyl-CoA + 4 FADH2 + 5 H+ + 5 NADH + octanoyl-CoA | mitochondria | 4.2.1.74 | ACADM or ACADS | -
MAR00740: Fatty-Acid- Coenzyme A Ligase | ATP + CoA + Phytanate <=> AMP + phytanoyl-CoA + PPi | cytosol | 6.2.1.3 | SLC27A2 | -
MAR00742: Fatty-Acid- Coenzyme A Ligase (Butanoate), Mitochondrial | ATP + CoA + butyrate => AMP + butyryl-CoA + PPi | mitochondria | 6.2.1.2 | ACSM1 | 11470804, 3297476 Closed in the default model.
MAR00774: Beta Oxidation of Long Chain Fatty Acid (Odd Chain) | 7 CoA + 7 FAD + 7 H2O + heptadecanoyl-CoA + 7 NAD+ => 7 acetyl-CoA + 7 FADH2 + 7 H+ + 7 NADH + propanoyl-CoA | mitochondria | 1.3.99.3 | ACADM | 2565344 Closed in the default model.
MAR00785: Beta Oxidation of Fatty Acid | 5 CoA + 3 FAD + 5 H2O + linoleoyl-CoA + 5 NAD+ => 5 acetyl-CoA + 3 FADH2 + 5 H+ + 5 NADH + octanoyl-CoA | mitochondria | 4.2.1.74 | ACADM or ACADS | -
MAR00788: Beta Oxidation of Fatty Acid | (6Z,9Z)-octadecadienoyl-CoA + 5 CoA + 3 FAD + 5 H2O + 5 NAD+ => 5 acetyl-CoA + 3 FADH2 + 5 H+ + 5 NADH + octanoyl-CoA | mitochondria | 4.2.1.74 | ACADM or ACADS | -
MAR00869: Beta Oxidation of Long Chain Fatty Acid | CoA + eicosanoyl-CoA + FAD + H2O + NAD+ => acetyl-CoA + FADH2 + H+ + NADH + stearoyl-CoA | mitochondria | 4.2.1.74 | ACADM or ACADS | -
MAR00776: Beta Oxidation of Long Chain Fatty Acid | CoA + FAD + H2O + NAD+ + stearoyl-CoA => acetyl-CoA + FADH2 + H+ + NADH + palmitoyl-CoA | mitochondria | 1.3.99.3 | ACADM or ACADS | 2565344, 3035565
MAR00756: Beta Oxidation of Long Chain Fatty Acid | 7 CoA + 7 FAD + 7 H2O + 7 NAD+ + palmitoyl-CoA => 8 acetyl-CoA + 7 FADH2 + 7 H+ + 7 NADH | mitochondria | 1.3.99.3 | ACADM or ACADS | 2565344, 3035565
MAR00757: Beta Oxidation of Long Chain Fatty Acid | 4 CoA + 4 FAD + 4 H2O + 4 NAD+ + palmitoyl-CoA => 4 acetyl-CoA + 4 FADH2 + 4 H+ + 4 NADH + octanoyl-CoA | mitochondria | 4.2.1.74 | ACADM or ACADS | -
MAR02035: Palmitoyl Coenzyme A:Oxygen 2-Oxidoreductase | palmitoyl-CoA + ubiquinone => (2E)-hexadecenoyl-CoA + ubiquinol | mitochondria | 1.3.99.3 | ACADVL or ACOX3 or ACADL or ACADM or ACOX1 | 17603022, 1774065, 3597357, 6240978, 7876265 Closed in the default model.
MAR05325: Fatty Acid Beta Oxidation (C16->C14), Mitochondrial | CoA + FAD + H2O + NAD+ + palmitoyl-CoA => acetyl-CoA + FADH2 + H+ + myristoyl-CoA + NADH | mitochondria | - | ACADVL and HADHA and HADHB | 20195903, 20490924, 17143551
MAR00752: Beta Oxidation of Long Chain Fatty Acid | 6 CoA + 6 FAD + 6 H2O + myristoyl-CoA + 6 NAD+ => 7 acetyl-CoA + 6 FADH2 + 6 H+ + 6 NADH | mitochondria | 1.3.99.3 | ACADM or ACADS | 2565344
MAR02183: Trans-Tetradec-2-Enoyl Coenzyme A Reductase | myristoyl-CoA + NADP+ <=> (2E)-tetradecenoyl-CoA + H+ + NADPH | mitochondria | 1.3.1.38 | PECR or MECR | 12654921
MAR02370: Acyl-CoA Oxidase | myristoyl-CoA + ubiquinone => (2E)-tetradecenoyl-CoA + ubiquinol | mitochondria | 1.3.3.6 | ACOX3 or ACOX1 | 17603022, 1774065, 3597357, 6240978, 7876265
MAR05179: Fatty Acid Beta Oxidation (C14->C12), Mitochondrial | CoA + FAD + H2O + myristoyl-CoA + NAD+ => acetyl-CoA + FADH2 + H+ + lauroyl-CoA + NADH | mitochondria | - | ACADVL and HADHA and HADHB | 20195903, 20490924, 17143551
MAR02149: Trans-Dodec-2-Enoyl Coenzyme A Reductase | lauroyl-CoA + NADP+ <=> (2E)-dodecenoyl-CoA + H+ + NADPH | mitochondria | 1.3.1.38 | PECR or MECR | 12654921
MAR02367: Acyl-CoA Oxidase | lauroyl-CoA + ubiquinone => (2E)-dodecenoyl-CoA + ubiquinol | mitochondria | 1.3.3.6 | ACOX3 or ACOX1 | 17603022, 1774065, 3597357, 6240978, 7876265
MAR05095: Fatty Acid Beta Oxidation (C12->C10), Mitochondrial | CoA + FAD + H2O + lauroyl-CoA + NAD+ => acetyl-CoA + decanoyl-CoA + FADH2 + H+ + NADH | mitochondria | - | ACADM and ECHS1 and HADH and ACAA2 | 20195903, 20490924, 17143551 Closed in the default model.
MAR02187: Trans-Dec-2-Enoyl Coenzyme A Reductase | decanoyl-CoA + NADP+ <=> (2E)-decenoyl-CoA + H+ + NADPH | mitochondria | 1.3.1.38 | PECR or MECR | 12654921
MAR04967: Fatty Acid Beta Oxidation (C10:1->C8), Mitochondrial | (2E)-decenoyl-CoA + CoA + H2O + NAD+ => acetyl-CoA + H+ + NADH + octanoyl-CoA | mitochondria | - | ECHS1 and HADH and ACAA2 | 20195903, 20490924, 17143551 Closed in the default model.
MAR02373: Acyl-CoA Oxidase | decanoyl-CoA + ubiquinone => (2E)-decenoyl-CoA + ubiquinol | mitochondria | 1.3.3.6 | ACOX3 or ACOX1 | 17603022, 1774065, 3597357, 6240978, 7876265
MAR05019: Fatty Acid Beta Oxidation (C10->Ohc10), Mitochondrial | decanoyl-CoA + FAD + H2O => (S)-hydroxydecanoyl-CoA + FADH2 | mitochondria | - | ACADM and ECHS1 | 1730577, 1912723, 7318031 Closed in the default model.
MAR06487: Transport of (S)-3-Hydroxydecanoyl Coenzyme A from Mitochondria into the Cytosol | (S)-hydroxydecanoyl-CoA [mitochondria] <=> (S)-hydroxydecanoyl-CoA [cytosol] | several | - | DBI | 20511713, 11859412, 16908521, 8001684
MAR05024: Fatty Acid Beta Oxidation (C10->C8), Mitochondrial | CoA + decanoyl-CoA + FAD + H2O + NAD+ => acetyl-CoA + FADH2 + H+ + NADH + octanoyl-CoA | mitochondria | - | ACADM and ECHS1 and HADH and ACAA2 | 20195903, 20490924, 17143551 Closed in the default model.
MAR05098: Fatty Acid Beta Oxidation (C12->Ohc12), Mitochondrial | FAD + H2O + lauroyl-CoA => (S)-3-hydroxydodecanoyl-CoA + FADH2 | mitochondria | - | ACADM and ECHS1 | 1730577 Closed in the default model.
MAR06489: Transport of (S)-3-Hydroxydodecanoyl Coenzyme A from Mitochondria into the Cytosol | (S)-3-hydroxydodecanoyl-CoA [mitochondria] <=> (S)-3-hydroxydodecanoyl-CoA [cytosol] | several | - | DBI | 20511713, 11859412, 16908521, 8001684